blankName (QuantitativeBiology/ai-hackathon-humangem): Glycolysis / Gluconeogenesis
Organism: Homo sapiens
44 reactions and 73 genes.

1. ethanol:NAD+ oxidoreductase (MAR03905), EC 1.1.1.1, 1.1.1.71
   ethanol + NAD+ => acetaldehyde + H+ + NADH  (cytosol)
   Genes: ADHFE1 or ADH6 or PTGR3 or ADH1A or ADH7 or ADH1B or ADH5 or ADH4 or ADH1C
   Evidence: PMID 10868354, 12491384, 12818203, 14674758, 15289102, 15299346, 15327949, 15682493, 15713978
   Rhea 25291, 25290; KEGG R00754; MetaNetX MNXR95725

2. Acetaldehyde:NADP+ oxidoreductase (MAR04283), EC 1.2.1.5
   acetaldehyde + H2O + NADP+ => acetate + 2 H+ + NADPH  (cytosol)
   Genes: ALDH3B1 or ALDH3A1 or ALDH3B2 or ALDH1A3
   Evidence: PMID 16411662, 2060039, 7779080, 8155713, 8605195, 9228057
   Rhea 25299, 25298; KEGG R00711; MetaNetX MNXR95750

3. Acetate:CoA ligase (AMP-forming) (MAR04097), EC 6.2.1.1
   acetate + ATP + CoA => acetyl-CoA + AMP + PPi  (cytosol)
   Genes: ACSS2
   Evidence: PMID 10843999, 11150295, 2884217, 4737256, 5995
   Rhea 23177, 23176; KEGG R00235; MetaNetX MNXR95413

4. ATP:acetate adenylyltransferase (MAR04133), EC 6.2.1.1
   acetate + ATP + H+ => acetyl adenylate + PPi  (cytosol)
   Genes: ACSS2
   Evidence: PMID 10843999, 14086739, 238571, 2901103
   KEGG R00316; MetaNetX MNXR105307

5. acetyl adenylate:CoA acetyltransferase (MAR04108), EC 6.2.1.1
   acetyl adenylate + CoA => acetyl-CoA + AMP + H+  (cytosol)
   Genes: ACSS2
   Evidence: PMID 10843999, 14086739, 238571, 2901103
   KEGG R00236; MetaNetX MNXR105304

6. Ethanol:NADP+ oxidoreductase (MAR03907), EC 1.1.1.2
   ethanol + NADP+ => acetaldehyde + H+ + NADPH  (cytosol)
   Genes: AKR1A1
   KEGG R00746; MetaNetX MNXR95726

7. (S)-Lactate:NAD+ oxidoreductase (MAR04281), EC 1.1.1.27
   H+ + NADH + pyruvate <=> L-lactate + NAD+  (peroxisome)
   Genes: LDHB or LDHA
   Evidence: PMID 12042361, 17045662, 7449128, 9927705, 25247702
   Rhea 23444; KEGG R00703; MetaNetX MNXR101040

8. Acetaldehyde:NAD+ oxidoreductase (MAR08357), EC 1.2.1.3
   acetaldehyde + H2O + NAD+ => acetate + 2 H+ + NADH  (mitochondria)
   Genes: ALDH3A2 or ALDH2 or ALDH1B1 or ALDH9A1 or ALDH7A1
   Rhea 25295, 25294; KEGG R00710; MetaNetX MNXR106570, MNXR95749

9. Acetate:CoA ligase (AMP-forming) (MAR04099), EC 6.2.1.1
   acetate + ATP + CoA => acetyl-CoA + AMP + PPi  (mitochondria)
   Genes: ACSS3 or ACSS1
   Evidence: PMID 10843999, 11150295, 2884217, 4737256, 5995
   Rhea 23177, 23176; KEGG R00235; MetaNetX MNXR95413

10. 2-Oxopropanal:NADP+ oxidoreductase (MAR04360), EC 1.2.1.49
   H2O + methylglyoxal + NADP+ => 2 H+ + NADPH + pyruvate  (cytosol)
   Genes: PTGR3
   Evidence: PMID 20958, 4383524, 4391087, 6014, 7107625, 7107626, 7144586, 7763257, 7993370
   KEGG R00205; MetaNetX MNXR95787

11. (S)-Lactate:NAD+ oxidoreductase (MAR04388), EC 1.1.1.27
   H+ + NADH + pyruvate <=> L-lactate + NAD+  (cytosol)
   Genes: LDHB or LDHA or LDHC or LDHAL6A or LDHAL6B
   Evidence: PMID 12042361, 17045662, 7449128, 9927705
   Rhea 23444; KEGG R00703; MetaNetX MNXR101040

12. 2-phospho-D-glycerate hydro-lyase (phosphoenolpyruvate-forming) (MAR04363), EC 4.2.1.11
   2-phospho-D-glycerate <=> H2O + PEP  (cytosol)
   Genes: ENO1 or ENO3 or ENO2
   Evidence: PMID 3536714, 7357031
   Rhea 10164; KEGG R00658; MetaNetX MNXR97932

13. ATP:pyruvate 2-O-phosphotransferase (MAR04358), EC 2.7.1.40
   ADP + H+ + PEP => ATP + pyruvate  (cytosol)
   Genes: PKM or PKLR
   Evidence: PMID 1009117, 7154942
   Rhea 18159, 18157; KEGG R00200; MetaNetX MNXR103371

14. D-phosphoglycerate 2,3-phosphomutase (MAR04365), EC 5.4.2.11
   2-phospho-D-glycerate <=> 3-phospho-D-glycerate  (cytosol)
   Genes: PGAM2 or PGAM1 or BPGM or PGAM4
   Evidence: PMID 2840859, 6322090, 9688259
   Rhea 15901; KEGG R01518; MetaNetX MNXR102547

15. ATP:3-phospho-D-glycerate 1-phosphotransferase (MAR04368), EC 2.7.2.3
   1,3-bisphospho-D-glycerate + ADP <=> 3-phospho-D-glycerate + ATP  (cytosol)
   Genes: CRISP3 or PGK1 or PGK2
   Evidence: PMID 367367, 4203909
   Rhea 14801; KEGG R01512; MetaNetX MNXR102538

16. 3-Phospho-D-glyceroyl phosphate phosphohydrolase (MAR04370), EC 3.6.1.7
   1,3-bisphospho-D-glycerate + H2O => 3-phospho-D-glycerate + H+ + Pi  (cytosol)
   Genes: ACYP1 or ACYP2
   KEGG R01515; MetaNetX MNXR95410

17. 3-phospho-D-glycerate 1,2-phosphomutase (MAR04371), EC 5.4.2.1, 5.4.2.4
   1,3-bisphospho-D-glycerate => 2,3-bisphospho-D-glycerate + H+  (cytosol)
   Genes: PGAM2 or PGAM1 or BPGM or PGAM4
   Rhea 17765; KEGG R01662; MetaNetX MNXR107112

18. 2,3-bisphospho-D-glycerate 2-phosphohydrolase (MAR04372), EC 3.1.3.13
   2,3-bisphospho-D-glycerate + H2O => 3-phospho-D-glycerate + Pi  (cytosol)
   Genes: ACYP1 or ACYP2
   Rhea 21904; KEGG R01516; MetaNetX MNXR107035

19. D-glyceraldehyde-3-phosphate:NAD+ oxidoreductase (phosphorylating) (MAR04373), EC 1.2.1.12
   1,3-bisphospho-D-glycerate + H+ + NADH <=> D-glyceraldehyde 3-phosphate + NAD+ + Pi  (cytosol)
   Genes: GAPDHS or GAPDH
   Evidence: PMID 12027953, 14993695, 3370218, 7144574
   Rhea 10300; KEGG R01061; MetaNetX MNXR100040

20. D-fructose-1,6-bisphosphate D-glyceraldehyde-3-phosphate-lyase (glycerone-phosphate-forming) (MAR04375), EC 4.1.2.13
   DHAP + D-glyceraldehyde 3-phosphate <=> fructose-1,6-bisphosphate  (cytosol)
   Genes: ALDOC or ALDOB or ALDOA
   Evidence: PMID 10641038, 10797566, 12417303, 12676688, 1392515, 2752067
   Rhea 14729; KEGG R01068; MetaNetX MNXR99459

21. D-Fructose-1,6-bisphosphate 1-phosphohydrolase (MAR04377), EC 3.1.3.11
   fructose-1,6-bisphosphate + H2O => fructose-6-phosphate + Pi  (cytosol)
   Genes: FBP2 or FBP1
   Evidence: PMID 15295071, 214743, 3032541
   Rhea 11064; KEGG R00762; MetaNetX MNXR106670, MNXR99465

22. ATP:D-fructose-6-phosphate 1-phosphotransferase (MAR04379), EC 2.7.1.11
   ATP + fructose-6-phosphate => ADP + fructose-1,6-bisphosphate + H+  (cytosol)
   Genes: PFKP or PFKL or PFKM
   Evidence: PMID 12049998, 5667967
   Rhea 16109; KEGG R00756; MetaNetX MNXR102507, MNXR106666

23. UTP:D-fructose-6-phosphate 1-phosphotransferase (MAR04301), EC 2.7.1.11
   fructose-6-phosphate + UTP => fructose-1,6-bisphosphate + H+ + UDP  (cytosol)
   Genes: PFKP or PFKL or PFKM
   Evidence: PMID 11945275, 4276999
   KEGG R00769; MetaNetX MNXR105312, MNXR106676

24. D-glucose-6-phosphate aldose-ketose-isomerase (MAR04381), EC 5.3.1.9
   fructose-6-phosphate <=> glucose-6-phosphate  (cytosol)
   Genes: GPI
   Evidence: PMID 2272676, 2843500
   Rhea 11816; KEGG R00771; MetaNetX MNXR102535, MNXR106678

25. alpha-D-glucose 1,6-phosphomutase (MAR04396), EC 5.4.2.2, 5.4.2.5, 5.4.2.6, 5.2.2.2
   glucose-1-phosphate <=> glucose-6-phosphate  (cytosol)
   Genes: PGM1 or PGM2
   Evidence: PMID 600270
   KEGG R08639; MetaNetX MNXR102528, MNXR102548

26. D-glyceraldehyde-3-phosphate aldose-ketose-isomerase (MAR04391), EC 5.3.1.1
   DHAP <=> D-glyceraldehyde 3-phosphate  (cytosol)
   Genes: TPI1
   Evidence: PMID 1168838, 15262334, 15522269, 1959537, 2339591
   Rhea 18585; KEGG R01015; MetaNetX MNXR104918

27. MAR08360, EC 1.11.1.6
   ethanol + H2O2 => acetaldehyde + 2 H2O  (peroxisome)
   Genes: CAT
   MetaNetX MNXR96461

28. MAR08757
   ethanol + H+ + NADPH + O2 => acetaldehyde + 2 H2O + NADP+  (cytosol)
   Genes: CYP2E1
   MetaNetX MNXR97980

29. Glycerol-3-Phosphate Dehydrogenase (FAD), Mitochondrial (MAR01169), EC 1.1.5.3, 1.1.99.5
   FAD [mitochondria] + sn-glycerol-3-phosphate [cytosol] => DHAP [cytosol] + FADH2 [mitochondria]
   Genes: GPD2
   Evidence: PMID 11955283, 2115809, 2923620, 3338458, 340460, 8401296, 8549872, 8579375, 9171333, 9244403, 9559543, 11385633
   Rhea 18977; KEGG R00849, R00848; MetaNetX MNXR99878, MNXR106713

30. sedoheptulose 1,7-bisphosphate D-glyceraldehyde-3-phosphate-lyase (MAR04355), EC 4.1.2.13
   DHAP + erythrose-4-phosphate => sedoheptulose-1,7-bisphosphate  (cytosol)
   Genes: ALDOC or ALDOB
   Evidence: PMID 10214945, 2198022, 4052378, 4084320, 6952783
   Rhea 30167; KEGG R01829; MetaNetX MNXR105337, MNXR99461

31. MAR20035, EC 5.1.3.3
   alpha-D-glucose => beta-D-glucose  (nucleus)
   Genes: GALM
   Rhea 10264; KEGG R01602; MetaNetX MNXR107082

32. MAR20036, EC 5.1.3.3
   alpha-D-glucose => beta-D-glucose  (cytosol)
   Genes: GALM
   Rhea 10264; KEGG R01602; MetaNetX MNXR107082

33. D-glucose 1-epimerase (MAR07745), EC 5.1.3.3
   beta-D-glucose <=> glucose  (cytosol)
   Genes: GALM
   Rhea 10267, 10264; KEGG R01602; MetaNetX MNXR107082

34. ATP:D-glucose 6-phosphotransferase (MAR04394), EC 2.7.1.1, 2.7.1.2, 2.7.1.147
   ATP + glucose => ADP + glucose-6-phosphate + H+  (cytosol)
   Genes: GCK or HKDC1 or HK1 or HK2 or HK3
   Evidence: PMID 16906315, 7061426, 7150652, 8717435
   Rhea 17825; KEGG R00299; MetaNetX MNXR100612

35. ADP:D-glucose 6-phosphotransferase (MAR07747), EC 2.7.1.147
   ADP + glucose => AMP + glucose-6-phosphate + H+  (cytosol)
   Genes: ADPGK
   Rhea 11460, 11461; KEGG R09086; MetaNetX MNXR112530

36. MAR20037, EC 1.2.1.3, 1.2.1.5
   H2O + NADP+ + octanal => 2 H+ + NADPH + octanoic acid  (cytosol)
   Genes: ALDH3B1
   Rhea 59904; MetaNetX MNXR133380

37. MAR20040, EC 1.2.1.3, 1.2.1.5
   H2O + NADP+ + hexanal => 2 H+ + hexanoic acid + NADPH  (cytosol)
   Genes: ALDH3B1
   Rhea 59908; MetaNetX MNXR133381

38. MAR20041
   4-hydroxy-2-nonenal + H2O + NADP+ => 2 H+ + NADPH + (E)-4-hydroxynon-2-enoate  (cytosol)
   Genes: ALDH3B1
   Rhea 59912; MetaNetX MNXR171402

39. MAR20042, EC 1.2.1.5
   H2O + NADP+ + (2E)-octenal => 2 H+ + NADPH + (2E)-octenoate  (cytosol)
   Genes: ALDH3B1
   Rhea 59916; MetaNetX MNXR133378

40. MAR20043
   H2O + NAD+ + (2E)-octenal => 2 H+ + NADH + (2E)-octenoate  (cytosol)
   Genes: ALDH3B1
   Rhea 59920; MetaNetX MNXR171404

41. MAR20069
   2-(alpha-hydroxyethyl)thiamine-diphosphate + lipoamide => S-acetyldihydrolipoamide + thiamin-PP  (mitochondria)
   Genes: (PDHA1 and PDHB and DLAT) or (PDHA2 and PDHB and DLAT)

42. acetyl-CoA:enzyme N6-(dihydrolipoyl)lysine S-acetyltransferase (MAR06412), EC 2.3.1.12
   CoA + S-acetyldihydrolipoamide => acetyl-CoA + dihydrolipoamide  (mitochondria)
   Genes: PDHX and DLAT
   Evidence: PMID 12108679, 14741190
   Rhea 17017; KEGG R02569; MetaNetX MNXR102430, MNXR107584

43. D-Glucose-6-phosphate phosphohydrolase (MAR04521), EC 3.1.3.9
   glucose-6-phosphate + H2O => glucose + Pi  (endoplasmic reticulum)
   Genes: G6PC1 or G6PC3 or G6PC2
   Evidence: PMID 12101013, 12485600, 1662952, 6291517, 6321405, 6935637
   Rhea 16689; KEGG R00303; MetaNetX MNXR99912, MNXR195425

44. MAR08652, EC 3.1.3.9
   carbamoyl-phosphate + glucose => CO2 + glucose-6-phosphate + NH3  (endoplasmic reticulum)
   Genes: G6PC1 or G6PC3 or G6PC2
   MetaNetX MNXR96485

Genes: ADHFE1, ADH6, PTGR3, ADH1A, ADH7, ADH1B, ADH5, ADH4, ADH1C, AKR1A1, ACSS2, ACSS3, ACSS1, LDHB, LDHA, LDHC, LDHAL6A, LDHAL6B, ALDH3B1, ALDH3A1, ALDH3B2, ALDH1A3, ALDH3A2, ALDH2, ALDH1B1, ALDH9A1, ALDH7A1, PFKP, PFKL, PFKM, ALDOC, ALDOB, PKM, PKLR, ENO1, ENO3, ENO2, PGAM2, PGAM1, BPGM, PGAM4, CRISP3, PGK1, PGK2, ACYP1, ACYP2, GAPDHS, GAPDH, ALDOA, FBP2, FBP1, GPI, TPI1, GCK, HKDC1, HK1, HK2, HK3, PGM1, PGM2, G6PC1, G6PC3, G6PC2, PDHX, DLAT, GALM, ADPGK, CAT, CYP2E1, GPD2, PDHA1, PDHB, PDHA2